# Cardiolipin Biosynthesis CL(i-13:0/i-22:0/i-21:0/i-22:0) (SMP0060464, PW061414)

Organism: Homo sapiens
Category: Metabolite Pathway / Disease

## Summary
Cardiolipin (CL) is an important component of the inner mitochondrial membrane where it constitutes about 20% of the total lipid composition. It is essential for the optimal function of numerous enzymes that are involved in mitochondrial energy metabolism. (Wikipedia) Cardiolipin biosynthesis occurs mainly in the mitochondria, but there also exists an alternative synthesis route for CDP-diacylglycerol that takes place in the endoplasmic reticulum. This second route may supplement this pathway. All membrane-localized enzymes are coloured dark green in the image. First, dihydroxyacetone phosphate (or glycerone phosphate) from glycolysis is used by the cytosolic enzyme glycerol-3-phosphate dehydrogenase [NAD(+)] to synthesize sn-glycerol 3-phosphate. Second, the mitochondrial outer membrane enzyme glycerol-3-phosphate acyltransferase esterifies an acyl-group to the sn-1 position of sn-glycerol 3-phosphate to form 1-acyl-sn-glycerol 3-phosphate (lysophosphatidic acid or LPA). Third, the enzyme 1-acyl-sn-glycerol-3-phosphate acyltransferase converts LPA into phosphatidic acid (PA or 1,2-diacyl-sn-glycerol 3-phosphate) by esterifying an acyl-group to the sn-2 position of the glycerol backbone. PA is then transferred to the inner mitochondrial membrane to continue cardiolipin synthesis. Fourth, magnesium-dependent phosphatidate cytidylyltransferase catalyzes the conversion of PA into CDP-diacylglycerol. Fifth, CDP-diacylglycerol--glycerol-3-phosphate 3-phosphatidyltransferase synthesizes phosphatidylglycerophosphate (PGP). Sixth, phosphatidylglycerophosphatase and protein-tyrosine phosphatase dephosphorylates PGP to form phosphatidylglycerol (PG). Last, cardiolipin synthase catalyzes the synthesis of cardiolipin by transferring a phosphatidyl group from a second CDP-diacylglycerol to PG. It requires a divalent metal cation cofactor. Newly synthesized cardiolipins undergo remodeling, a process carried out by the enzyme tafazzin. A mutated tafazzin gene disrupts this post-synthetic remodeling and causes Barth syndrome (BTHS), an X-linked human disease (PMID: 16973164). BTHS patients seem to lack acyl specificity and consequently, many potential cardiolipin species can exist (PMID: 16226238).

## Reactions
1. NADH + Dihydroxyacetone phosphate + Hydrogen Ion => NAD + Glycerol 3-phosphate; catalysed by Glycerol-3-phosphate dehydrogenase [NAD(+)], cytoplasmic (GPD1)
2. Isotridecanoyl-CoA + Glycerol 3-phosphate => Coenzyme A + LPA(i-13:0/0:0); catalysed by Glycerol-3-phosphate acyltransferase 1, mitochondrial (GPAM)
3. LPA(i-13:0/0:0) + Isodocosanoyl-CoA => Coenzyme A + PA(i-13:0/i-22:0); catalysed by 1-acyl-sn-glycerol-3-phosphate acyltransferase epsilon (AGPAT5)
4. Cytidine triphosphate + PA(i-13:0/i-22:0) => CDP-DG(i-13:0/i-22:0) + Pyrophosphate; catalysed by Phosphatidate cytidylyltransferase 2 (CDS2); EC 2.7.7.41
5. CDP-DG(i-13:0/i-22:0) + Glycerol 3-phosphate => Cytidine monophosphate + PGP(i-13:0/i-22:0); catalysed by CDP-diacylglycerol--glycerol-3-phosphate 3-phosphatidyltransferase, mitochondrial (PGS1); EC 2.7.8.5
6. Water + PGP(i-13:0/i-22:0) => PG(i-13:0/i-22:0) + Phosphate; catalysed by Phosphatidylglycerophosphatase and protein-tyrosine phosphatase 1 (PTPMT1)
7. CDP-DG(i-21:0/i-22:0) + PG(i-13:0/i-22:0) => Cytidine monophosphate + CL(i-13:0/i-22:0/i-21:0/i-22:0); catalysed by Cardiolipin synthase (CRLS1)

## Linked pathways
Glycolysis via Dihydroxyacetone phosphate

## Proteins
Phosphatidate cytidylyltransferase 2 (CDS2, O95674); Cardiolipin synthase (CRLS1, Q9UJA2); CDP-diacylglycerol--glycerol-3-phosphate 3-phosphatidyltransferase, mitochondrial (PGS1, Q32NB8); Glycerol-3-phosphate acyltransferase 1, mitochondrial (GPAM, Q9HCL2); Glycerol-3-phosphate dehydrogenase [NAD(+)], cytoplasmic (GPD1, P21695); Phosphatidylglycerophosphatase and protein-tyrosine phosphatase 1 (PTPMT1, Q8WUK0); 1-acyl-sn-glycerol-3-phosphate acyltransferase epsilon (AGPAT5, Q9NUQ2)

## Metabolites
CDP-DG(i-13:0/i-22:0); CDP-DG(i-21:0/i-22:0); CL(i-13:0/i-22:0/i-21:0/i-22:0); Coenzyme A; Cytidine monophosphate; Cytidine triphosphate; Dihydroxyacetone phosphate; Glycerol 3-phosphate; Hydrogen Ion; Isodocosanoyl-CoA; Isotridecanoyl-CoA; LPA(i-13:0/0:0); NAD; NADH; PA(i-13:0/i-22:0); PG(i-13:0/i-22:0); PGP(i-13:0/i-22:0); Phosphate; Pyrophosphate; Water

## References
PMID 16678169, PMID 21173190, PMID 22409430, PMID 18238778, PMID 16460752, PMID 24549054, PMID 7772607, PMID 14702039, PMID 17974005